target_model_Cluster16_t1pks_otherks_t2pks (kaist-sbml/gem): Glycerophospholipid Metabolism (part 2 of 2)
Organism: an organism or community that the file does not name
194 reactions and 17 genes.

- 1,2-diisotetradecanoyl-sn-glycerol 3-phosphate + H2O -> 1,2-Diacyl-sn-glycerol (diisotetradecanoyl, iso-C14:0) + Phosphate in the cytoplasm. Phosphatidate phosphatase (iso-C14:0), no gene assigned.
- 1,2-Diacyl-sn-glycerol (diisotetradecanoyl, iso-C14:0) + Isomyristoyl-ACP (iso-C14:0ACP) -> acyl carrier protein + Triacylglycerol (triisotetradecanoyl, iso-C14:0) in the cytoplasm. Triacylglycerol synthase (iso-C14:0), no gene assigned.
- Isotetradecanoyl-phosphate (iso-C14:0) + H2O -> Isotetradecanoate (iso-C14:0) + 2 H+ + Phosphate in the cytoplasm. acylphosphatase (iso-C14:0), encoded by SAP1_RS13885.
- H+ + Phosphate + Isopentadecanoyl-ACP (iso-C15:0ACP) -> Isopentadecanoyl-phosphate (iso-C15:0) + acyl carrier protein in the cytoplasm. acyl-(acyl carrier protein):phosphate acyltransferase (iso-C15:0), no gene assigned.
- Glycerol 3-phosphate + Isopentadecanoyl-phosphate (iso-C15:0) -> 1-isopentadecanoyl-sn-glycerol 3-phosphate + H+ + Phosphate in the cytoplasm. acyl-phosphate:glycerol-3-phosphate acyltransferase (iso-C15:0), no gene assigned.
- 1-isopentadecanoyl-sn-glycerol 3-phosphate + Isopentadecanoyl-ACP (iso-C15:0ACP) -> 1,2-diisopentadecanoyl-sn-glycerol 3-phosphate + acyl carrier protein in the cytoplasm. 1-pentadecanoyl-sn-glycerol 3-phosphate O-acyltransferase (iso-C15:0), encoded by SAP1_RS37645 or SAP1_RS36620 or SAP1_RS34925 or SAP1_RS31390 or SAP1_RS33630.
- 1,2-diisopentadecanoyl-sn-glycerol 3-phosphate + H+ + CTP -> CDP-1,2-diisopentadecanoylglycerol + Diphosphate in the cytoplasm. CDP-diacylglycerol synthetase (iso-C15:0), encoded by SAP1_RS13700.
- Phosphatidylglycerol (diisopentadecanoyl, iso-C15:0) + CDP-1,2-diisopentadecanoylglycerol -> CMP + H+ + cardiolipin (isotetrapentadecanoyl, iso-C15:0) in the cytoplasm. cardiolipin synthase II (iso-C15:0), encoded by SAP1_RS35940.
- CDP-1,2-diisopentadecanoylglycerol + Glycerol 3-phosphate -> Phosphatidylglycerophosphate (diisopentadecanoyl, iso-C15:0) + H+ + CMP in the cytoplasm. Phosphatidylglycerol synthase (iso-C15:0), encoded by SAP1_RS13105.
- CDP-1,2-diisopentadecanoylglycerol + myo-Inositol -> CMP + H+ + phosphatidylinositol (diisopentadecanoyl, iso-C15:0) in the cytoplasm. Phosphatidylinositol synthase (iso-C15:0), encoded by SAP1_RS35175.
- CDP-1,2-diisopentadecanoylglycerol + L-Serine -> phosphatidylserine (diisopentadecanoyl, iso-C15:0) + H+ + CMP in the cytoplasm. Phosphatidylserine syntase (iso-C15:0), encoded by SAP1_RS10135.
- H+ + phosphatidylserine (diisopentadecanoyl, iso-C15:0) -> CO2 + phosphatidylethanolamine (diisopentadecanoyl, iso-C15:0) in the cytoplasm. Phosphatidylserine decarboxylase (iso-C15:0), encoded by SAP1_RS10130.
- 1,2-diisopentadecanoyl-sn-glycerol 3-phosphate + H2O -> Phosphate + 1,2-Diacyl-sn-glycerol (diisopentadecanoyl, iso-C15:0) in the cytoplasm. Phosphatidate phosphatase (iso-C15:0), no gene assigned.
- Isopentadecanoyl-ACP (iso-C15:0ACP) + 1,2-Diacyl-sn-glycerol (diisopentadecanoyl, iso-C15:0) -> Triacylglycerol (triisopentadecanoyl, iso-C15:0) + acyl carrier protein in the cytoplasm. Triacylglycerol synthase (iso-C15:0), no gene assigned.
- H2O + Isopentadecanoyl-phosphate (iso-C15:0) -> Phosphate + Isopentadecanoate (iso-C15:0) + 2 H+ in the cytoplasm. acylphosphatase (iso-C15:0), encoded by SAP1_RS13885.
- H+ + Phosphate + Isopalmitoyl-ACP (iso-C16:0ACP) -> acyl carrier protein + Isohexadecanoyl-phosphate (n-C16:0) in the cytoplasm. acyl-(acyl carrier protein):phosphate acyltransferase (iso-C16:0), no gene assigned.
- Glycerol 3-phosphate + Isohexadecanoyl-phosphate (n-C16:0) -> 1-isohexadecanoyl-sn-glycerol 3-phosphate + Phosphate + H+ in the cytoplasm. acyl-phosphate:glycerol-3-phosphate acyltransferase (iso-C16:0), no gene assigned.
- 1-isohexadecanoyl-sn-glycerol 3-phosphate + Isopalmitoyl-ACP (iso-C16:0ACP) -> 1,2-diisohexadecanoyl-sn-glycerol 3-phosphate + acyl carrier protein in the cytoplasm. 1-hexadecanoyl-sn-glycerol 3-phosphate O-acyltransferase (iso-C16:0), encoded by SAP1_RS37645 or SAP1_RS36620 or SAP1_RS34925 or SAP1_RS31390 or SAP1_RS33630.
- 1,2-diisohexadecanoyl-sn-glycerol 3-phosphate + CTP + H+ -> Diphosphate + CDP-1,2-diisohexadecanoylglycerol in the cytoplasm. CDP-diacylglycerol synthetase (iso-C16:0), encoded by SAP1_RS13700.
- Phosphatidylglycerol (diisohexadecanoyl, iso-C16:0) + CDP-1,2-diisohexadecanoylglycerol -> cardiolipin (isotetrahexadecanoyl, iso-C16:0) + H+ + CMP in the cytoplasm. cardiolipin synthase II (iso-C16:0), encoded by SAP1_RS35940.
- CDP-1,2-diisohexadecanoylglycerol + Glycerol 3-phosphate -> H+ + CMP + Phosphatidylglycerophosphate (diisohexadecanoyl, iso-C16:0) in the cytoplasm. Phosphatidylglycerol synthase (iso-C16:0), encoded by SAP1_RS13105.
- CDP-1,2-diisohexadecanoylglycerol + myo-Inositol -> CMP + H+ + phosphatidylinositol (diisohexadecanoyl, iso-C16:0) in the cytoplasm. Phosphatidylinositol synthase (iso-C16:0), encoded by SAP1_RS35175.
- L-Serine + CDP-1,2-diisohexadecanoylglycerol -> phosphatidylserine (diisohexadecanoyl, iso-C16:0) + CMP + H+ in the cytoplasm. Phosphatidylserine syntase (iso-C16:0), encoded by SAP1_RS10135.
- H+ + phosphatidylserine (diisohexadecanoyl, iso-C16:0) -> phosphatidylethanolamine (diisohexadecanoyl, iso-C16:0) + CO2 in the cytoplasm. Phosphatidylserine decarboxylase (iso-C16:0), encoded by SAP1_RS10130.
- H2O + 1,2-diisohexadecanoyl-sn-glycerol 3-phosphate -> 1,2-Diacyl-sn-glycerol (diisohexadecanoyl, iso-C16:0) + Phosphate in the cytoplasm. Phosphatidate phosphatase (iso-C16:0), no gene assigned.
- 1,2-Diacyl-sn-glycerol (diisohexadecanoyl, iso-C16:0) + Isopalmitoyl-ACP (iso-C16:0ACP) -> acyl carrier protein + Triacylglycerol (triisohexadecanoyl, iso-C16:0) in the cytoplasm. Triacylglycerol synthase (iso-C16:0), no gene assigned.
- Isohexadecanoyl-phosphate (n-C16:0) + H2O -> 2 H+ + Isohexadecanoate (n-C16:0) + Phosphate in the cytoplasm. acylphosphatase (iso-C16:0), encoded by SAP1_RS13885.
- H+ + Phosphate + Isoheptadecanoyl-ACP (iso-C17:0ACP) -> acyl carrier protein + Isoheptadecanoyl-phosphate (iso-C17:0) in the cytoplasm. acyl-(acyl carrier protein):phosphate acyltransferase (iso-C17:0), no gene assigned.
- Glycerol 3-phosphate + Isoheptadecanoyl-phosphate (iso-C17:0) -> 1-isoheptadecanoyl-sn-glycerol 3-phosphate + Phosphate + H+ in the cytoplasm. acyl-phosphate:glycerol-3-phosphate acyltransferase (iso-C17:0), no gene assigned.
- 1-isoheptadecanoyl-sn-glycerol 3-phosphate + Isoheptadecanoyl-ACP (iso-C17:0ACP) -> acyl carrier protein + 1,2-diisoheptadecanoyl-sn-glycerol 3-phosphate in the cytoplasm. 1-heptadecanoyl-sn-glycerol 3-phosphate O-acyltransferase (iso-C17:0), encoded by SAP1_RS37645 or SAP1_RS36620 or SAP1_RS34925 or SAP1_RS31390 or SAP1_RS33630.
- CTP + 1,2-diisoheptadecanoyl-sn-glycerol 3-phosphate + H+ -> Diphosphate + CDP-1,2-diisoheptadecanoylglycerol in the cytoplasm. CDP-diacylglycerol synthetase (iso-C17:0), encoded by SAP1_RS13700.
- Phosphatidylglycerol (diisoheptadecanoyl, iso-C17:0) + CDP-1,2-diisoheptadecanoylglycerol -> H+ + cardiolipin (isotetraheptadecanoyl, iso-C17:0) + CMP in the cytoplasm. cardiolipin synthase II (iso-C17:0), encoded by SAP1_RS35940.
- CDP-1,2-diisoheptadecanoylglycerol + Glycerol 3-phosphate -> CMP + H+ + Phosphatidylglycerophosphate (diisoheptadecanoyl, iso-C17:0) in the cytoplasm. Phosphatidylglycerol synthase (iso-C17:0), encoded by SAP1_RS13105.
- CDP-1,2-diisoheptadecanoylglycerol + myo-Inositol -> CMP + phosphatidylinositol (diisoheptadecanoyl, iso-C17:0) + H+ in the cytoplasm. Phosphatidylinositol synthase (iso-C17:0), encoded by SAP1_RS35175.
- CDP-1,2-diisoheptadecanoylglycerol + L-Serine -> phosphatidylserine (diisoheptadecanoyl, iso-C17:0) + H+ + CMP in the cytoplasm. Phosphatidylserine syntase (iso-C17:0), encoded by SAP1_RS10135.
- H+ + phosphatidylserine (diisoheptadecanoyl, iso-C17:0) -> phosphatidylethanolamine (diisoheptadecanoyl, iso-C17:0) + CO2 in the cytoplasm. Phosphatidylserine decarboxylase (iso-C17:0), encoded by SAP1_RS10130.
- 1,2-diisoheptadecanoyl-sn-glycerol 3-phosphate + H2O -> 1,2-Diacyl-sn-glycerol (diisoheptadecanoyl, iso-C17:0) + Phosphate in the cytoplasm. Phosphatidate phosphatase (iso-C17:0), no gene assigned.
- Isoheptadecanoyl-ACP (iso-C17:0ACP) + 1,2-Diacyl-sn-glycerol (diisoheptadecanoyl, iso-C17:0) -> Triacylglycerol (triisoheptadecanoyl, iso-C17:0) + acyl carrier protein in the cytoplasm. Triacylglycerol synthase (iso-C17:0), no gene assigned.
- Isoheptadecanoyl-phosphate (iso-C17:0) + H2O -> 2 H+ + Phosphate + Isoheptadecanoate (iso-C17:0) in the cytoplasm. acylphosphatase (iso-C17:0), encoded by SAP1_RS13885.
- 1-dodecanoyl-sn-glycerol 3-phosphate + Dodecanoyl-ACP (n-C12:0ACP) -> 1,2-didodecanoyl-sn-glycerol 3-phosphate + acyl carrier protein in the cytoplasm. 1-tetradecanoyl-sn-glycerol 3-phosphate O-acyltransferase (n-C12:0) (EC 2.3.1.51), encoded by SAP1_RS37645 or SAP1_RS36620 or SAP1_RS34925 or SAP1_RS31390 or SAP1_RS33630.
- 1,2-didodecanoyl-sn-glycerol 3-phosphate + CTP + H+ -> Diphosphate + CDP-1,2-didodecanoylglycerol in the cytoplasm. CDP-diacylglycerol synthetase (n-C12:0) (EC 2.7.7.41), encoded by SAP1_RS13700.
- Phosphatidylglycerol (didodecanoyl, n-C12:0) + CDP-1,2-didodecanoylglycerol -> CMP + H+ + cardiolipin (tetradodecanoyl, n-C12:0) in the cytoplasm. cardiolipin synthase II (n-C12:0), encoded by SAP1_RS35940.
- Glycerol 3-phosphate + CDP-1,2-didodecanoylglycerol -> H+ + Phosphatidylglycerophosphate (didodecanoyl, n-C12:0) + CMP in the cytoplasm. Phosphatidylglycerol synthase (n-C12:0) (EC 2.7.8.5), encoded by SAP1_RS13105.
- myo-Inositol + CDP-1,2-didodecanoylglycerol -> H+ + CMP + phosphatidylinositol (didodecanoyl, n-C12:0) in the cytoplasm. Phosphatidylinositol synthase (n-C12:0), encoded by SAP1_RS35175.
- L-Serine + CDP-1,2-didodecanoylglycerol -> H+ + phosphatidylserine (didodecanoyl, n-C12:0) + CMP in the cytoplasm. Phosphatidylserine syntase (n-C12:0) (EC 2.7.8.8), encoded by SAP1_RS10135.
- H+ + phosphatidylserine (didodecanoyl, n-C12:0) -> CO2 + phosphatidylethanolamine (didodecanoyl, n-C12:0) in the cytoplasm. Phosphatidylserine decarboxylase (n-C12:0) (EC 4.1.1.65), encoded by SAP1_RS10130.
- cis-tetradec-7-enoyl-[acyl-carrier protein] (n-C14:1) + 1-tetradec-7-enoyl-sn-glycerol 3-phosphate -> 1,2-ditetradec-7-enoyl-sn-glycerol 3-phosphate + acyl carrier protein in the cytoplasm. 1-tetradec-7-enoyl-sn-glycerol 3-phosphate O-acyltransferase (n-C14:1) (EC 2.3.1.51), encoded by SAP1_RS37645 or SAP1_RS36620 or SAP1_RS34925 or SAP1_RS31390 or SAP1_RS33630.
- H+ + CTP + 1,2-ditetradec-7-enoyl-sn-glycerol 3-phosphate -> Diphosphate + CDP-1,2-ditetradec-7-enoylglycerol in the cytoplasm. CDP-diacylglycerol synthetase (n-C14:1) (EC 2.7.7.41), encoded by SAP1_RS13700.
- Phosphatidylglycerol (ditetradec-7-enoyl, n-C14:1) + CDP-1,2-ditetradec-7-enoylglycerol -> CMP + cardiolipin (tetratetradec-7-enoyl, n-C14:1) + H+ in the cytoplasm. cardiolipin synthase II (n-C14:1), encoded by SAP1_RS35940.
- Glycerol 3-phosphate + CDP-1,2-ditetradec-7-enoylglycerol -> CMP + Phosphatidylglycerophosphate (ditetradec-7-enoyl, n-C14:1) + H+ in the cytoplasm. Phosphatidylglycerol synthase (n-C14:1), encoded by SAP1_RS13105.
- myo-Inositol + CDP-1,2-ditetradec-7-enoylglycerol -> CMP + H+ + phosphatidylinositol (ditetradec-7-enoyl, n-C14:1) in the cytoplasm. Phosphatidylinositol synthase (n-C14:1), encoded by SAP1_RS35175.
- CDP-1,2-ditetradec-7-enoylglycerol + L-Serine -> phosphatidylserine (ditetradec-7-enoyl, n-C14:1) + CMP + H+ in the cytoplasm. Phosphatidylserine syntase (n-C14:1), encoded by SAP1_RS10135.
- H+ + phosphatidylserine (ditetradec-7-enoyl, n-C14:1) -> CO2 + phosphatidylethanolamine (ditetradec-7-enoyl, n-C14:1) in the cytoplasm. Phosphatidylserine decarboxylase (n-C14:1), encoded by SAP1_RS10130.
- Heptadecanoyl-ACP (n-C17:0ACP) + 1-heptadecanoyl-sn-glycerol 3-phosphate -> 1,2-diheptadecanoyl-sn-glycerol 3-phosphate + acyl carrier protein in the cytoplasm. 1-heptadecanoyl-sn-glycerol 3-phosphate O-acyltransferase (n-C17:0), encoded by SAP1_RS37645 or SAP1_RS36620 or SAP1_RS34925 or SAP1_RS31390 or SAP1_RS33630.
- 1,2-diheptadecanoyl-sn-glycerol 3-phosphate + CTP + H+ -> CDP-1,2-diheptadecanoylglycerol + Diphosphate in the cytoplasm. CDP-diacylglycerol synthetase (n-C17:0), encoded by SAP1_RS13700.
- CDP-1,2-diheptadecanoylglycerol + Phosphatidylglycerol (diheptadecanoyl, n-C17:0) -> cardiolipin (tetraheptadecanoyl, n-C17:0) + CMP + H+ in the cytoplasm. cardiolipin synthase II (n-C17:0), encoded by SAP1_RS35940.
- Glycerol 3-phosphate + CDP-1,2-diheptadecanoylglycerol -> CMP + Phosphatidylglycerophosphate (diheptadecanoyl, n-C17:0) + H+ in the cytoplasm. Phosphatidylglycerol synthase (n-C17:0), encoded by SAP1_RS13105.
- myo-Inositol + CDP-1,2-diheptadecanoylglycerol -> CMP + phosphatidylinositol (diheptadecanoyl, n-C17:0) + H+ in the cytoplasm. Phosphatidylinositol synthase (n-C17:0), encoded by SAP1_RS35175.
- CDP-1,2-diheptadecanoylglycerol + L-Serine -> CMP + phosphatidylserine (diheptadecanoyl, n-C17:0) + H+ in the cytoplasm. Phosphatidylserine syntase (n-C17:0), encoded by SAP1_RS10135.
- phosphatidylserine (diheptadecanoyl, n-C17:0) + H+ -> CO2 + phosphatidylethanolamine (diheptadecanoyl, n-C17:0) in the cytoplasm. Phosphatidylserine decarboxylase (n-C17:0), encoded by SAP1_RS10130.
- 1-octadecanoyl-sn-glycerol 3-phosphate + Octadecanoyl-ACP (n-C18:0ACP) -> acyl carrier protein + 1,2-dioctadecanoyl-sn-glycerol 3-phosphate in the cytoplasm. 1-octadecanoyl-sn-glycerol 3-phosphate O-acyltransferase (n-C18:0) (EC 2.3.1.51), encoded by SAP1_RS37645 or SAP1_RS36620 or SAP1_RS34925 or SAP1_RS31390 or SAP1_RS33630.
- CTP + 1,2-dioctadecanoyl-sn-glycerol 3-phosphate + H+ -> Diphosphate + CDP-1,2-dioctadecanoylglycerol in the cytoplasm. CDP-diacylglycerol synthetase (n-C18:0) (EC 2.7.7.41), encoded by SAP1_RS13700.
- Phosphatidylglycerol (dioctadecanoyl, n-C18:0) + CDP-1,2-dioctadecanoylglycerol -> H+ + cardiolipin (tetraoctadecanoyl, n-C18:0) + CMP in the cytoplasm. cardiolipin synthase II (n-C18:0), encoded by SAP1_RS35940.
- CDP-1,2-dioctadecanoylglycerol + Glycerol 3-phosphate -> Phosphatidylglycerophosphate (dioctadecanoyl, n-C18:0) + CMP + H+ in the cytoplasm. Phosphatidylglycerol synthase (n-C18:0) (EC 2.7.8.5), encoded by SAP1_RS13105.
- CDP-1,2-dioctadecanoylglycerol + myo-Inositol -> H+ + CMP + phosphatidylinositol (dioctadecanoyl, n-C18:0) in the cytoplasm. Phosphatidylinositol synthase (n-C18:0), encoded by SAP1_RS35175.
- CDP-1,2-dioctadecanoylglycerol + L-Serine -> phosphatidylserine (dioctadecanoyl, n-C18:0) + H+ + CMP in the cytoplasm. Phosphatidylserine syntase (n-C18:0) (EC 2.7.8.8), encoded by SAP1_RS10135.
- phosphatidylserine (dioctadecanoyl, n-C18:0) + H+ -> CO2 + phosphatidylethanolamine (dioctadecanoyl, n-C18:0) in the cytoplasm. Phosphatidylserine decarboxylase (n-C18:0) (EC 4.1.1.65), encoded by SAP1_RS10130.
- cis-octadec-11-enoyl-[acyl-carrier protein] (n-C18:1) + 1-octadec-11-enoyl-sn-glycerol 3-phosphate -> 1,2-dioctadec-11-enoyl-sn-glycerol 3-phosphate + acyl carrier protein in the cytoplasm. 1-octadec-7-enoyl-sn-glycerol 3-phosphate O-acyltransferase (n-C18:1) (EC 2.3.1.51), encoded by SAP1_RS37645 or SAP1_RS36620 or SAP1_RS34925 or SAP1_RS31390 or SAP1_RS33630.
- CTP + 1,2-dioctadec-11-enoyl-sn-glycerol 3-phosphate + H+ -> Diphosphate + CDP-1,2-dioctadec-11-enoylglycerol in the cytoplasm. CDP-diacylglycerol synthetase (n-C18:1) (EC 2.7.7.41), encoded by SAP1_RS13700.
- CDP-1,2-dioctadec-11-enoylglycerol + Phosphatidylglycerol (dioctadec-11-enoyl, n-C18:1) -> CMP + cardiolipin (tetraoctadec-11-enoyl, n-C18:1) + H+ in the cytoplasm. cardiolipin synthase II (n-C18:1), encoded by SAP1_RS35940.
- Glycerol 3-phosphate + CDP-1,2-dioctadec-11-enoylglycerol -> Phosphatidylglycerophosphate (dioctadec-11-enoyl, n-C18:1) + H+ + CMP in the cytoplasm. Phosphatidylglycerol synthase (n-C18:1) (EC 2.7.8.5), encoded by SAP1_RS13105.
- CDP-1,2-dioctadec-11-enoylglycerol + myo-Inositol -> CMP + phosphatidylinositol (dioctadec-11-enoyl, n-C18:1) + H+ in the cytoplasm. Phosphatidylinositol synthase (n-C18:1), encoded by SAP1_RS35175.
- CDP-1,2-dioctadec-11-enoylglycerol + L-Serine -> H+ + CMP + phosphatidylserine (dioctadec-11-enoyl, n-C18:1) in the cytoplasm. Phosphatidylserine syntase (n-C18:1) (EC 2.7.8.8), encoded by SAP1_RS10135.
- phosphatidylserine (dioctadec-11-enoyl, n-C18:1) + H+ -> CO2 + phosphatidylethanolamine (dioctadec-11-enoyl, n-C18:1) in the cytoplasm. Phosphatidylserine decarboxylase (n-C18:1) (EC 4.1.1.65), encoded by SAP1_RS10130.
- 1-isooctadecanoyl-sn-glycerol 3-phosphate + Isooctadecanoyl-ACP (iso-C18:0ACP) -> acyl carrier protein + 1,2-diisooctadecanoyl-sn-glycerol 3-phosphate in the cytoplasm. 1-octadecanoyl-sn-glycerol 3-phosphate O-acyltransferase (iso-C18:0), encoded by SAP1_RS37645 or SAP1_RS36620 or SAP1_RS34925 or SAP1_RS31390 or SAP1_RS33630.
- 1,2-diisooctadecanoyl-sn-glycerol 3-phosphate + CTP + H+ -> Diphosphate + CDP-1,2-diisooctadecanoylglycerol in the cytoplasm. CDP-diacylglycerol synthetase (iso-C18:0), encoded by SAP1_RS13700.
- CDP-1,2-diisooctadecanoylglycerol + Phosphatidylglycerol (diisooctadecanoyl, iso-C18:0) -> H+ + cardiolipin (isotetraoctadecanoyl, iso-C18:0) + CMP in the cytoplasm. cardiolipin synthase II (iso-C18:0), encoded by SAP1_RS35940.
- CDP-1,2-diisooctadecanoylglycerol + Glycerol 3-phosphate -> H+ + CMP + Phosphatidylglycerophosphate (diisooctadecanoyl, iso-C18:0) in the cytoplasm. Phosphatidylglycerol synthase (iso-C18:0), encoded by SAP1_RS13105.
- CDP-1,2-diisooctadecanoylglycerol + myo-Inositol -> CMP + phosphatidylinositol (diisooctadecanoyl, iso-C18:0) + H+ in the cytoplasm. Phosphatidylinositol synthase (iso-C18:0), encoded by SAP1_RS35175.
- L-Serine + CDP-1,2-diisooctadecanoylglycerol -> CMP + phosphatidylserine (diisooctadecanoyl, iso-C18:0) + H+ in the cytoplasm. Phosphatidylserine syntase (iso-C18:0), encoded by SAP1_RS10135.
- phosphatidylserine (diisooctadecanoyl, iso-C18:0) + H+ -> CO2 + phosphatidylethanolamine (diisooctadecanoyl, iso-C18:0) in the cytoplasm. Phosphatidylserine decarboxylase (iso-C18:0), encoded by SAP1_RS10130.
- H2O + Dodecanoly-phosphate (n-C12:0) -> Phosphate + 2 H+ + Dodecanoate (n-C12:0) in the cytoplasm. acylphosphatase (C12:0), encoded by SAP1_RS13885.
- Tetradecanoyl-phosphate (n-C14:1) + H2O -> Phosphate + tetradecenoate (n-C14:1) + 2 H+ in the cytoplasm. acylphosphatase (C14:1), encoded by SAP1_RS13885.
- H2O + heptadecanoyl-phosphate (n-C17:0) -> heptadecanoate (n-C17:0) + Phosphate + 2 H+ in the cytoplasm. acylphosphatase (C17:0), encoded by SAP1_RS13885.
- Octadecanoyl-phosphate (n-C18:0) + H2O -> 2 H+ + octadecanoate (n-C18:0) + Phosphate in the cytoplasm. acylphosphatase (C18:0), encoded by SAP1_RS13885.
- Octadecanoyl-phosphate (n-C18:1) + H2O -> octadecenoate (n-C18:1) + Phosphate + 2 H+ in the cytoplasm. acylphosphatase (C18:1), encoded by SAP1_RS13885.
- H2O + Isooctadecanoyl-phosphate (n-C18:0) -> 2 H+ + Phosphate + Isooctadecanoate (n-C18:0) in the cytoplasm. acylphosphatase (iso-C18:0), encoded by SAP1_RS13885.
- sn-Glycero-3-phosphocholine + H2O -> H+ + Glycerol 3-phosphate + Choline in the cytoplasm. Glycerophosphodiester phosphodiesterase (Glycerophosphocholine) (EC 3.1.4.2, 3.1.4.46), encoded by SAP1_RS07955 or SAP1_RS21920.
- H2O + sn-Glycero-3-phosphocholine -> H+ + Glycerol 3-phosphate + Choline in the extracellular. Glycerophosphodiester phosphodiesterase (Glycerophosphocholine), encoded by SAP1_RS34930 or SAP1_RS32355.
- H2O + sn-Glycero-3-phosphoethanolamine -> Glycerol 3-phosphate + Ethanolamine + H+ in the cytoplasm. Glycerophosphodiester phosphodiesterase (Glycerophosphoethanolamine) (EC 3.1.4.2, 3.1.4.46), encoded by SAP1_RS07955 or SAP1_RS21920.
- H2O + sn-Glycero-3-phosphoethanolamine -> Ethanolamine + Glycerol 3-phosphate + H+ in the extracellular. Glycerophosphodiester phosphodiesterase (Glycerophosphoethanolamine), encoded by SAP1_RS34930 or SAP1_RS32355.
- Glycerophosphoserine + H2O -> H+ + L-Serine + Glycerol 3-phosphate in the cytoplasm. Glycerophosphodiester phosphodiesterase (Glycerophosphoserine) (EC 3.1.4.46), encoded by SAP1_RS07955 or SAP1_RS21920.
- H2O + Glycerophosphoserine -> H+ + L-Serine + Glycerol 3-phosphate in the extracellular. Glycerophosphodiester phosphodiesterase (Glycerophosphoserine), encoded by SAP1_RS34930 or SAP1_RS32355.
- H2O + Glycerophosphoglycerol -> Glycerol + Glycerol 3-phosphate + H+ in the cytoplasm. Glycerophosphodiester phosphodiesterase (Glycerophosphoglycerol) (EC 3.1.4.46), encoded by SAP1_RS07955 or SAP1_RS21920.
- H2O + Glycerophosphoglycerol -> Glycerol + Glycerol 3-phosphate + H+ in the extracellular. Glycerophosphodiester phosphodiesterase (Glycerophosphoglycerol), encoded by SAP1_RS34930 or SAP1_RS32355.
- H2O + sn-Glycero-3-phospho-1-inositol -> Glycerol 3-phosphate + myo-Inositol + H+ in the cytoplasm. Glycerophosphodiester phosphodiesterase (Glycerophosphoinositol) (EC 3.1.4.44), encoded by SAP1_RS07955 or SAP1_RS21920.
- H2O + sn-Glycero-3-phospho-1-inositol -> H+ + Glycerol 3-phosphate + myo-Inositol in the extracellular. Glycerophosphodiester phosphodiesterase (Glycerophosphoinositol), encoded by SAP1_RS34930 or SAP1_RS32355.